Organism: Homo sapiens
Category: Metabolic

Summary:
A triglyceride (TG, triacylglycerol, TAG, or triacylglyceride) is an ester derived from glycerol and three fatty acids. Triglycerides are the main constituents of body fat in humans and other animals, as well as vegetable fat. They are also present in the blood to enable the bidirectional transference of adipose fat and blood glucose from the liver, and are a major component of human skin oils. (Wikipedia) De novo biosynthesis of triglycerides is also known as the phosphatidic acid pathway, and it is mainly associated with the liver and adipose tissue. All membrane-localized enzymes are coloured dark green in the image. First, dihydroxyacetone phosphate (or glycerone phosphate) from glycolysis is used by the cytosolic enzyme glycerol-3-phosphate dehydrogenase [NAD(+)] to synthesize sn-glycerol 3-phosphate. Second, the mitochondrial outer membrane enzyme glycerol-3-phosphate acyltransferase esterifies an acyl-group to the sn-1 position of sn-glycerol 3-phosphate to form 1-acyl-sn-glycerol 3-phosphate (lysophosphatidic acid or LPA). The next three steps are localized to the endoplasmic reticulum membrane. The enzyme 1-acyl-sn-glycerol-3-phosphate acyltransferase converts LPA into phosphatidic acid (1,2-diacyl-sn-glycerol 3-phosphate) by esterifying an acyl-group to the sn-2 position of the glycerol backbone. Next, magnesium-dependent phosphatidate phosphatase catalyzes the conversion of phosphatidic acid into diacylglycerol. Last, the enzyme diacylglycerol O-acyltransferase synthesizes triacylglycerol from diacylglycerol and a fatty acyl-CoA.

Reactions:
1. NADH + Dihydroxyacetone phosphate + Hydrogen Ion => NAD + Glycerol 3-phosphate; catalysed by Glycerol-3-phosphate dehydrogenase [NAD(+)], cytoplasmic (GPD1)
2. Palmityl-CoA + Glycerol 3-phosphate => Coenzyme A + LPA(16:0/0:0); catalysed by Glycerol-3-phosphate acyltransferase 1, mitochondrial (GPAM)
3. Pentadecanoyl-CoA + LPA(16:0/0:0) => Coenzyme A + PA(16:0/15:0); catalysed by 1-acyl-sn-glycerol-3-phosphate acyltransferase alpha (AGPAT1)
4. PA(16:0/15:0) + Water => DG(16:0/15:0/0:0) + Phosphate; catalysed by Phosphatidate phosphatase LPIN1 (LPIN1)
5. DG(16:0/15:0/0:0) + Docosahexaenoyl-CoA => TG(16:0/15:0/22:6(4Z,7Z,10Z,13Z,16Z,19Z)) + Coenzyme A; catalysed by Diacylglycerol O-acyltransferase 1 (DGAT1)

Linked pathways:
Glycolysis via Dihydroxyacetone phosphate

Proteins:
Glycerol-3-phosphate acyltransferase 1, mitochondrial (GPAM, Q9HCL2); Glycerol-3-phosphate dehydrogenase [NAD(+)], cytoplasmic (GPD1, P21695); 1-acyl-sn-glycerol-3-phosphate acyltransferase alpha (AGPAT1, Q99943); Diacylglycerol O-acyltransferase 1 (DGAT1, O75907); Phosphatidate phosphatase LPIN1 (LPIN1, Q14693)

Metabolites:
Coenzyme A; DG(16:0/15:0/0:0); Dihydroxyacetone phosphate; Docosahexaenoyl-CoA; Glycerol 3-phosphate; Hydrogen Ion; LPA(16:0/0:0); NAD; NADH; PA(16:0/15:0); Palmityl-CoA; Pentadecanoyl-CoA; Phosphate; TG(16:0/15:0/22:6(4Z,7Z,10Z,13Z,16Z,19Z)); Water

References:
PMID 18238778, PMID 21873652, PMID 16214399, PMID 8944226, PMID 24549054, PMID 7772607, PMID 14702039, PMID 17974005

Pathway: De Novo Triacylglycerol Biosynthesis TG(16:0/15:0/22:6(4Z,7Z,10Z,13Z,16Z,19Z)) (SMP0017658, PW018533)